Bile acid metabolism in Bifidobacterium longum subsp longum 2 2B
Subsystem of AGORA2 Bifidobacterium longum subsp longum 2 2B, a genome-scale metabolic model of Bifidobacterium longum subsp longum 2 2B, version 2.01. It holds 9 reactions and 2 genes.

1. Glycochenodeoxycholate hydrolysis by bile salt hydrolase (EC 3.5.1.24)
   glycochenodeoxycholate + Water => chenodeoxycholate + Glycine + proton  (extracellular space)

2. Glycocholate hydrolysis by bile salt hydrolase (EC 3.5.1.24)
   glycocholate + Water => Cholate + Glycine + proton  (extracellular space)

3. Glycodeoxycholate hydrolysis by bile salt hydrolase (EC 3.5.1.24)
   Glycodeoxycholic Acid + Water => deoxycholic acid + Glycine + proton  (extracellular space)
   Genes: WP_007057890.1

4. Glycolithocholate hydrolysis by bile salt hydrolase (EC 3.5.1.24)
   glycolithocholate + Water => lithocholate + Glycine  (extracellular space)

5. rxn03289
   3alpha,7alpha,12alpha,24-Tetrahydroxy-5beta-cholestanoyl-CoA + Nicotinamide adenine dinucleotide <=> 3alpha,7alpha,12alpha-trihydroxy-24-oxo-5beta-cholestan-26-oyl-CoA(4-) + proton + Nicotinamide adenine dinucleotide - reduced  (cytosol)
   Genes: WP_012471763.1

6. Taurochenodeoxycholate hydrolysis by bile salt hydrolase (EC 3.5.1.24, EC 3.5.1.74)
   Water + taurochenodeoxycholate => chenodeoxycholate + proton + Taurine  (extracellular space)

7. Taurocholate hydrolysis by bile salt hydrolase (EC 3.5.1.24)
   Water + taurocholate => Cholate + proton + Taurine  (extracellular space)

8. Taurodeoxycholate hydrolysis by bile salt hydrolase (EC 3.5.1.24)
   Water + Taurodeoxycholic acid => deoxycholic acid + Taurine  (extracellular space)
   Genes: WP_007057890.1

9. Taurolithocholate hydrolysis by bile salt hydrolase (EC 3.5.1.24)
   taurolithocholate + Water => lithocholate + Taurine  (extracellular space)

Genes: WP_007057890.1, WP_012471763.1